Reactions with no subsystem in Bifidobacterium dentium (metagenomic species pangenome msp_0570) (part 2 of 3)
Subsystem of Gut microbiome atlas model msp_0570, a genome-scale metabolic model of Bifidobacterium dentium (metagenomic species pangenome msp_0570). It holds 454 reactions.

- Glycerol-3-phosphate + fa4coa → CoA + 1-anteisopentadecanoyl-sn-glycerol 3-phosphate in the cytosol. anteisopentadecanoyl-glycerol-3-phosphate O-acyltransferase (EC 2.3.1.15), no gene assigned.
- fa4coa + 1-anteisopentadecanoyl-sn-glycerol 3-phosphate → CoA + 1,2-dianteisopentadecanoyl-sn-glycerol 3-phosphate in the cytosol. anteisopentadecanoyl-1-acylglycerol-3-phosphate O-acyltransferase (EC 2.3.1.51), no gene assigned.
- Glycerol-3-phosphate + fa6coa → CoA + 1-isohexadecanoyl-sn-glycerol 3-phosphate in the cytosol. isohexadecanoyl-glycerol-3-phosphate O-acyltransferase (EC 2.3.1.15), no gene assigned.
- fa6coa + 1-isohexadecanoyl-sn-glycerol 3-phosphate → CoA + 1,2-diisohexadecanoyl-sn-glycerol 3-phosphate in the cytosol. isohexadecanoyl-1-acylglycerol-3-phosphate O-acyltransferase (EC 2.3.1.51), no gene assigned.
- ATP + CoA + H+ + ocdca → PPi + AMP + strcoa in the cytosol. fatty-acid-CoA ligase (octadecanoate transport via vectoral Co-A coupling) (EC 6.2.1.3), no gene assigned.
- strcoa + 1-octadecanoyl-sn-glycerol 3-phosphate → CoA + 1,2-dioctadecanoyl-sn-glycerol 3-phosphate in the cytosol. stearoyl-1-acylglycerol-3-phosphate O-acyltransferase (EC 2.3.1.51), no gene assigned.
- ATP + CoA + H+ + hexadecenoate → PPi + AMP + Hexadecenoyl-CoA in the cytosol. fatty-acid-CoA ligase (hexadecenoate transport via vectoral Co-A coupling) (EC 6.2.1.3), no gene assigned.
- Myristoyl-CoA + 1-tetradecanoyl-sn-glycerol 3-phosphate → CoA + 1,2-ditetradecanoyl-sn-glycerol 3-phosphate in the cytosol. myristoyl-1-acylglycerol-3-phosphate O-acyltransferase (EC 2.3.1.51), no gene assigned.
- ATP + CoA + H+ + octadecenoate → PPi + AMP + Octadecenoyl-CoA in the cytosol. fatty-acid-CoA ligase (octadecenoate transport via vectoral Co-A coupling) (EC 6.2.1.3), no gene assigned.
- H2O + 1-tetradec-7-enoyl-sn-glycerol 3-phosphate → H+ + Glycerol-3-phosphate + tetradecenoate in the cytosol. Lysophospholipase L1 (2-acylglycerophosphotidate, n-C14:1) (periplasm) (EC 3.1.1.5), no gene assigned.
- ATP + CoA + H+ + tetradecenoate → PPi + AMP + Tetradecenoyl-CoA in the cytosol. fatty-acid-CoA ligase (tetradecenoate transport via vectoral Co-A coupling) (EC 6.2.1.3), no gene assigned.
- Dodecanoyl-ACP + 1-dodecanoyl-sn-glycerol 3-phosphate → ACP + 1,2-didodecanoyl-sn-glycerol 3-phosphate in the cytosol. 1-tetradecanoyl-sn-glycerol 3-phosphate O-acyltransferase (n-C12:0) (EC 2.3.1.51), no gene assigned.
- H2O + 1-dodecanoyl-sn-glycerol 3-phosphate → H+ + Glycerol-3-phosphate + ddca in the cytosol. Lysophospholipase L1 (2-acylglycerophosphotidate, n-C12:0) (periplasm) (EC 3.1.1.5), no gene assigned.
- ATP + CoA + H+ + ddca → PPi + AMP + Lauroyl-CoA in the cytosol. fatty-acid-CoA ligase (dodecanoate transport via vectoral Co-A coupling) (EC 6.2.1.3), no gene assigned.
- H2O + Glycerone-phosphate → Phosphate + H+ + Glycerone in the cytosol. Glycerone phosphate phosphohydrolase (alkaline optimum) (EC 3.1.3.1), no gene assigned.
- 2 S + Dethiobiotin → BIOT + H2S in the cytosol. Dethiobiotin:sulfur sulfurtransferase (EC 2.8.1.6), no gene assigned.
- ATP + H+ + BIOT + Apo-[acetyl-CoA carboxylase] → PPi + AMP + Holo-[acetyl-CoA carboxylase] in the cytosol. Biotin:apo-[acetyl-CoA:carbondioxide ligase (ADP-forming)] ligase (EC 6.3.4.15), no gene assigned.
- 2 S-Adenosyl-L-methionine + 2 H2S + Protein N6-(octanoyl)lysine → 2 L-Methionine + 2 5'-Deoxyadenosine + Protein N6-(lipoyl)lysine in the cytosol. protein N6-(octanoyl)lysine:sulfur sulfurtransferase (EC 2.8.1.8), no gene assigned.
- S-Adenosyl-L-methionine + Dihydroflavodoxin + [Formate C-acetyltransferase]-glycine ⇌ L-Methionine + 5'-Deoxyadenosine + Flavodoxin semiquinone + [Formate C-acetyltransferase]-glycin-2-yl radical in the cytosol. Formate acetyltransferase-glycine (EC 1.97.1.4), no gene assigned.
- H2O + sn-glycero-3-Phospho-1-inositol → Glycerol-3-phosphate + L-Inositol in the cytosol. sn-Glycero-3-phospho-1-inositol glycerophosphohydrolase (EC 3.1.4.44, 3.1.4.46), no gene assigned.
- H2O + S-Ribosylhomocysteine → D-Ribose + Homocysteine in the cytosol. S-(5-deoxy-D-ribos-5-yl)-L-homocysteine homocysteine-lyase (EC 4.4.1.21), no gene assigned.
- H2O + Nebularine ⇌ D-Ribose + Purine in the cytosol. N-D-ribosylpurine ribohydrolase (EC 3.2.2.1), no gene assigned.
- Phosphate + H+ + Nebularine ⇌ Purine + Ribose 1-phosphate in the cytosol. Purine nucleoside:orthophosphate ribosyltransferase (EC 2.4.2.1), no gene assigned.
- Citrate ⇌ Isocitrate in the cytosol. citrate hydro-lyase (EC 4.2.1.3), no gene assigned.
- ATP + CELB → ADP + cellobiose 6-phoshate in the cytosol. ATP:cellobiose 6-phosphotransferase (EC 2.7.1.85), no gene assigned.
- H2O + Lactose-6-phosphate → Phosphate + H+ + LACT in the cytosol. Lactose 6-phosphate galactohydrolase (EC 3.2.1.23), no gene assigned.
- H2O + LACT → D-Glucose + Galactose in the cytosol. Lactose galactohydrolase (EC 3.2.1.108, 3.2.1.23), no gene assigned.
- D-Glucose ⇌ D-Fructose in the cytosol. xylose isomerase (EC 5.3.1.5), no gene assigned.
- ATP + D-Fructose → ADP + D-fructose-6-phosphate in the cytosol. ATP:D-fructose 6-phosphotransferase (EC 2.7.1.1, 2.7.1.4), no gene assigned.
- Maltose + Maltohexaose ⇌ D-Glucose + Maltoheptaose in the cytosol. Amylomaltase (maltohexaose) (EC 2.4.1.25), no gene assigned.
- ATP + D-Glucose → ADP + beta-D-Glucose 6-phosphate in the cytosol. Glucokinase (EC 2.7.1.2), no gene assigned.
- H2O + alpha-Methyl-D-glucoside ⇌ D-Glucose + Methanol in the cytosol. beta-glucosidase (methyl-alpha-D-glucoside) (EC 3.2.1.21), no gene assigned.
- H2O + beta-Methylglucoside ⇌ D-Glucose + Methanol in the cytosol. beta-glucosidase (EC 3.2.1.21), no gene assigned.
- H+ + Methanol + 5-Hydroxybenzimidazolylcobamide ⇌ H2O + Co-Methyl-Co-5-hydroxybenzimidazolylcob(I)amide in the cytosol. Methanol:5-hydroxybenzimidazolylcobamide Co-methyltransferase (EC 2.1.1.90), no gene assigned.
- H2O + Protein glutamate methyl ester ⇌ H+ + Methanol + Protein glutamate in the cytosol. Protein-L-glutamate-O4-methyl-ester acylhydrolase (EC 3.1.1.61), no gene assigned.
- H+ + Methanol + 5-Hydroxybenzimidazolylcob(I)amide ⇌ H2O + Co-Methyl-Co-5-hydroxybenzimidazolylcobamide in the cytosol. Methanol:5-hydroxybenzimidazolylcobamide Co-methyltransferase (EC 2.1.1.90), no gene assigned.
- S-Adenosyl-L-methionine + Protein glutamate → S-Adenosyl-homocysteine + Protein glutamate methyl ester in the cytosol. S-Adenosyl-L-methionine:protein-L-glutamate O-methyltransferase (EC 2.1.1.80), no gene assigned.
- beta D-Galactose ⇌ Galactose in the cytosol. aldose-1-epimerase (EC 5.1.3.3), no gene assigned.
- H2O + Brachiose → 2 D-Glucose in the cytosol. Isomaltose 6-alpha-D-glucanohydrolase (EC 3.2.1.10), no gene assigned.
- H2O + N-Acetyl-O-acetylneuraminate → Acetate + H+ + Neu5Ac in the cytosol. N-Acyl-O-acetylneuraminate O-acetylesterase (EC 3.1.1.53), no gene assigned.
- H2O + Pyrimidine 5'-nucleotide → 3 H+ + ribose-5-phosphate + Pyrimidine in the cytosol. Pyrimidine-5'-nucleotide phosphoribo(deoxyribo)hydrolase (EC 3.2.2.10), no gene assigned.
- H2O + N-D-Ribosylpyrimidine → H+ + D-Ribose + Pyrimidine in the cytosol. N-D-Ribosylpyrimidine ribohydrolase (EC 3.2.2.8), no gene assigned.
- NADPH + H+ + 5-Dehydroshikimate → NADP + Shikimate in the cytosol. Shikimate:NADP+ 5-oxidoreductase (EC 1.1.1.25), no gene assigned.
- H2O + Allantoin → H+ + Allantoate in the cytosol. Allantoin amidohydrolase (EC 3.5.2.5), no gene assigned.
- H2O + 3-Lysolecithin → Carboxylic acid + H+ + Glycerophosphocholine in the cytosol. 2-Acyl-sn-glycero-3-phosphocholine acylhydrolase (EC 3.1.1.5), no gene assigned.
- H2O + Oleate → (R)-10-Hydroxystearate in the cytosol. (R)-10-Hydroxystearate 10-hydro-lyase (EC 4.2.1.53), no gene assigned.
- H2O + D-O-Phosphoserine → Phosphate + H+ + D-Serine in the cytosol. D-O-Phosphoserine phosphohydrolase (EC 3.1.3.3), no gene assigned.
- H2O + NAD + 2-Propyn-1-al → NADH + 2 H+ + Propynoate in the cytosol. 2-Propyn-1-al:NAD+ oxidoreductase (EC 1.2.1.3), no gene assigned.
- dTDPglucose ⇌ dTDP-galactose in the cytosol. dTDPglucose 4-epimerase (EC 5.1.3.2), no gene assigned.
- 2-Oxo-3-hydroxyisovalerate → ALCTT in the cytosol. 2-Acetolactate methylmutase (EC 5.4.99.3, 1.1.1.86), no gene assigned.
- H2O + O2 + 2,5-Dihydroxypyridine → Formate + 2 H+ + Maleamate in the cytosol. 2,5-Dihydroxypyridine:oxygen 5,6-oxidoreductase (EC 1.13.11.9), no gene assigned.
- H2O + Formyl-L-methionyl peptide ⇌ Formate + H+ + Methionyl peptide in the cytosol. Formyl-L-methionyl peptide amidohydrolase (EC 3.5.1.88), no gene assigned.
- H2O + Galactosylglycerol → Glycerol + Galactose in the cytosol. Galactosylglycerol galactohydrolase (EC 3.2.1.23), no gene assigned.
- NAD + (S,S)-2,3-Butanediol ⇌ NADH + H+ + (S)-Acetoin in the cytosol. (S,S)-Butane-2,3-diol:NAD+ oxidoreductase (EC 1.1.1.76), no gene assigned.
- H2O + Digalactosylceramide → Galactose + Cerebroside in the cytosol. Digalactosylceramide galactohydrolase (EC 3.2.1.22), no gene assigned.
- H+ + L-Glutaminyl-peptide → NH3 + 5-Oxoprolyl-peptide in the cytosol. L-Glutaminyl-peptide gamma-gluramyltransferase (cyclizing) (EC 2.3.2.5), no gene assigned.
- H2O + N-Acetylmuramoyl-Ala ⇌ L-Alanine + N-Acetyl-D-muramoate in the cytosol. N-Acetylmuramoyl-Ala amidohydrolase (EC 3.5.1.28), no gene assigned.
- H2O + N-Acetylmuramoyl-Ala ⇌ L-Alanine + N-Acetylmuramate in the cytosol. N-Acetylmuramoyl-Ala amidohydrolase (EC 3.5.1.28), no gene assigned.
- H2O + Globoside → N-Acetyl-D-chondrosamine + Trihexosylceramide in the cytosol. Trihexosylceramide N-acetylhexosaminohydrolase (EC 3.2.1.52), no gene assigned.
- NADP + Phosphate + L-Glutamate1-semialdehyde ⇌ NADPH + L-Glutamyl 1-phosphate in the cytosol. (S)-4-Amino-5-oxopentanoate:NADP+ 5-oxidoreductase (EC 1.2.1.41), no gene assigned.
- NADH + H+ + Androstanolone → NAD + Androstan-3alpha,17beta-diol in the cytosol. Androstan-3alpha,17beta-diol:NAD+ oxidoreductase (EC 1.1.1.53), no gene assigned.
- H2O + Glycoprotein N-acetyl-D-glucosaminyl-phospho-D-mannose → N-Acetyl-D-glucosamine + Glycoprotein phospho-D-mannose in the cytosol. Glycoprotein-N-acetyl-D-glucosaminyl-phospho-D-mannose (EC 3.1.4.45), no gene assigned.
- ATP + N-Acetyl-D-glucosamine ⇌ ADP + N-Acetyl-D-glucosamine1-phosphate in the cytosol. ATP:N-acetyl-D-glucosamine 1-phosphotransferase (EC 2.7.1.162), no gene assigned.
- H2O + 1-Alkenylglycerophosphocholine → H+ + Glycerophosphocholine + Alkenate in the cytosol. 1-(1-Alkenyl)-sn-glycero-3-phosphocholine acylhydrolase (EC 3.1.1.5), no gene assigned.
- H2O + ATP + Selenomethionine ⇌ Phosphate + PPi + Se-Adenosylselenomethionine in the cytosol. ATP:L-methione S-adenosyltransferase (EC 2.5.1.6), no gene assigned.
- NADPH + H+ + GDP-4-oxo-L-rhamnose → NADP + GDP-L-rhamnose in the cytosol. dTDP-6-deoxy-L-mannose:NADP+ 4-oxidoreductase (EC 1.1.1.133), no gene assigned.
- NAD + 5beta-Cholestane-3alpha,7alpha,26-triol ⇌ NADH + H+ + 3alpha,7alpha-Dihydroxy-5beta-cholestan-26-al in the cytosol. rxn03282 (EC 1.1.1.1), no gene assigned.
- H2O + NAD + 3alpha,7alpha-Dihydroxy-5beta-cholestan-26-al → NADH + 2 H+ + 3alpha,7alpha-Dihydroxy-5beta-cholestanate in the cytosol. 3alpha,7alpha-Dihydroxy-5beta-cholestan-26-al:NAD+ oxidoreductase (EC 1.2.1.3), no gene assigned.
- 2 H2O + 4 H+ + Bilirubin-bisglucuronoside → 2 Glucuronate + D-Urobilinogen in the cytosol. Bilirubin beta-diglucuronide glucuronosohydrolase (EC 3.2.1.31), no gene assigned.
- 2 H2O + 6 H+ + Bilirubin-bisglucuronoside + Donor ⇌ 2 Glucuronate + D-Urobilinogen + Oxidized donor in the cytosol. Bilirubin beta-diglucuronide glucuronosohydrolase (EC 1.-.-.-, 3.2.1.31), no gene assigned.
- ATP + NH3 + Undecaprenyl-diphospho-N-acetylmuramoyl--N-acetylglucosamine-L-ala-D-glu-meso-2-6-diaminopimeloyl-D-ala-D-ala → ADP + Phosphate + H+ + Undecaprenyl-diphospho-N-acetylmuramoyl-(N-acetylglucosamine)-L-alanyl-D-glutaminyl-meso-2,6-diaminopimeloyl-D-alanyl-D-alanine in the cytosol. Undecaprenyl-diphospho-N-acetylmuramoyl-(N-acetylglucosamine)- (EC 6.3.1.2), no gene assigned.
- Undecaprenyl-diphospho-N-acetylmuramoyl-(N-acetylglucosamine)-L-alanyl-D-glutaminyl-meso-2,6-diaminopimeloyl-D-alanyl-D-alanine + 5 Glycyl-tRNA(Gly) → 5 H+ + Undecaprenyl-diphospho-N-acetylmuramoyl-(N-acetylglucosamine)-L- alanyl-D-glutaminyl-meso-2,6-diaminopimeloyl-(glycyl)5-D-alanyl-D- alanine + 5 tRNA(Gly) in the cytosol. L-Alanyl-tRNA:UDP-N-acetylmuramoyl-L-alanyl-D-glutamyl-L-lysyl-D- (EC 2.3.2.10), no gene assigned.
- 4 H+ + Undecaprenyl-diphospho-N-acetylmuramoyl-(N-acetylglucosamine)-L- alanyl-D-isoglutaminyl-L-lysyl-(glycyl)5-D-alanyl-D-alanine + 5 tRNA(Gly) → Undecaprenyl-diphospho-N-acetylmuramoyl-(N-acetylglucosamine)-L-alanyl-D-isoglutaminyl-L-lysyl-D-alanyl-D-alanine + 5 Glycyl-tRNA(Gly) in the cytosol. L-Alanyl-tRNA:UDP-N-acetylmuramoyl-L-alanyl-D-glutamyl-L-lysyl-D- (EC 2.3.2.10), no gene assigned.
- Undecaprenyl-diphospho-N-acetylmuramoyl-(N-acetylglucosamine)-L-alanyl-D-glutaminyl-L-lysyl-D-alanyl-D-alanine + 5 Glycyl-tRNA(Gly) → 5 H+ + Undecaprenyl-diphospho-N-acetylmuramoyl-(N-acetylglucosamine)-L- alanyl-D-glutaminyl-L-lysyl-(glycyl)5-D-alanyl-D-alanine + 5 tRNA(Gly) in the cytosol. L-Alanyl-tRNA:UDP-N-acetylmuramoyl-L-alanyl-D-glutamyl-L-lysyl-D- (EC 2.3.2.10), no gene assigned.
- H2O + GA1 → Galactose + GA2 in the cytosol. Gal-beta1->3GalNAc-beta1->4Gal-beta1->4Glc-beta1->1'Cer (EC 3.2.1.23), no gene assigned.
- H2O + GA2 → N-Acetyl-D-chondrosamine + LacCer in the cytosol. beta-D-Galactosyl-1,4-beta-D-glucosylceramide (EC 3.2.1.52), no gene assigned.
- H2O + GQ1 → Neu5Ac + GT1b in the cytosol. Acylneuraminyl hydrolase (EC 3.2.1.18), no gene assigned.
- H2O + GT1b → Neu5Ac + GD1b in the cytosol. rxn03467 (EC 3.2.1.18), no gene assigned.
- trans-3-Chloro-2-propene-1-ol → 2 H+ + 3-Chloroallyl aldehyde in the cytosol. rxn03548 (EC 1.1.1.1), no gene assigned.
- H2O + 3-Chloroallyl aldehyde → 3 H+ + cis-3-Chloroacrylic acid in the cytosol. ADPglucose:sn-glycerol-3-phosphate 2-beta-D-glucosyltransferase (EC 1.2.1.3), no gene assigned.
- cis-3-Chloro-2-propene-1-ol → 2 H+ + 3-Chloroallyl aldehyde in the cytosol. rxn03549 (EC 1.1.1.1), no gene assigned.
- Undecaprenylphosphate + UDP-N-acetylmuramoyl-L-alanyl-D-glutamyl-L-lysyl-D-alanyl-D-alanine ⇌ UMP + N-acetylmuramoyl-L-alanyl-D-glutamyl-L-lysyl-D-alanyl-D-alanine-diphosphoundecaprenol in the cytosol. UDPMurAc(oyl-L-Ala-D-gamma-Glu-L-Lys-D-Ala-D-Ala):undecaprenyl- (EC 2.7.8.13), no gene assigned.
- UDP-N-acetylglucosamine + N-acetylmuramoyl-L-alanyl-D-glutamyl-L-lysyl-D-alanyl-D-alanine-diphosphoundecaprenol ⇌ UDP + Undecaprenyl-diphospho-N-acetylmuramoyl-(N-acetylglucosamine)-L-alanyl-D-glutamyl-L-lysyl-D-alanyl-D-alanine in the cytosol. UDP-N-acetylglucosamine-N-acetylmuramyl-(pentapeptide)pyrophosphoryl-undecaprenol N-acetylglucosamine transferase (EC 2.4.1.227), no gene assigned.
- ATP + NH3 + Undecaprenyl-diphospho-N-acetylmuramoyl-(N-acetylglucosamine)-L-alanyl-D-glutamyl-L-lysyl-D-alanyl-D-alanine → ADP + Phosphate + H+ + Undecaprenyl-diphospho-N-acetylmuramoyl-(N-acetylglucosamine)-L-alanyl-D-glutaminyl-L-lysyl-D-alanyl-D-alanine in the cytosol. Undecaprenyl-diphospho-N-acetylmuramoyl-(N-acetylglucosamine)- (EC 6.3.1.2), no gene assigned.
- ATP + DKH ⇌ ADP + DKHP in the cytosol. ATP:5-dehydro-2-deoxy-D-gluconate 6-phosphotransferase (EC 2.7.1.92), no gene assigned.
- NADP + (S)-3-Sulfolactate ⇌ NADPH + H+ + 3-Sulfopyruvate in the cytosol. (R)-2-Hydroxyacid:NADP+ oxidoreductase (EC 1.1.1.272), no gene assigned.
- NADPH + H+ + 2-Aminomalonate semialdehyde → NADP + L-Serine in the cytosol. L-serine:NADP+ 3-oxidoreductase (EC 1.1.1.276), no gene assigned.
- NADH + H+ + L-Sorbose → NAD + L-Iditol in the cytosol. L-iditol:NAD+ 2-oxidoreductase (EC 1.1.1.14), no gene assigned.
- NADPH + H+ + CoA-disulfide → NADP + 2 CoA in the cytosol. CoA:NADP+ oxidoreductase (EC 1.8.1.14), no gene assigned.
- Isopentenyldiphosphate + all trans Decaprenyl diphosphate → PPi + Bactoprenyl diphosphate in the cytosol. di-trans,poly-cis-decaprenyl-diphosphate:isopentenyl-diphosphate (EC 2.5.1.31), no gene assigned.
- Undecaprenyl-diphospho-N-acetylmuramoyl--N-acetylglucosamine-L-ala-D-glu-meso-2-6-diaminopimeloyl-D-ala-D-ala + two linked disacharide pentapeptide murein units (uncrosslinked, middle of chain) ⇌ Bactoprenyl diphosphate + three linked disacharide pentapeptide murein units (uncrosslinked, middle of chain) in the cytosol. murein polymerizing transglycosylase 2 (three linked units), no gene assigned.
- three linked disacharide pentapeptide murein units (uncrosslinked, middle of chain) ⇌ 2 D-Alanine + three disacharide linked murein units (pentapeptide crosslinked tetrapeptide (A2pm->D-ala) tetrapeptide corsslinked tetrapeptide (A2pm->D-ala)) (middle of chain) in the cytosol. murein crosslinking transpeptidase 1A:(A2pm->D-ala) (periplasm), no gene assigned.
- H2O + two disacharide linked murein units, pentapeptide crosslinked tetrapeptide (A2pm->D-ala) (middle of chain) ⇌ D-Alanine + two disacharide linked murein units, tetrapeptide corsslinked tetrapeptide (A2pm->D-ala) (middle of chain) in the cytosol. murein D,D-carboxypeptidase (murein5px4p) (periplasm) (EC 3.4.16.4), no gene assigned.
- H2O + three disacharide linked murein units (pentapeptide crosslinked tetrapeptide (A2pm->D-ala) tetrapeptide corsslinked tetrapeptide (A2pm->D-ala)) (middle of chain) ⇌ D-Alanine + three disacharide linked murein units (tetrapeptide crosslinked tetrapeptide (A2pm->D-ala) & tetrapeptide corsslinked tetrapeptide (A2pm->D-ala)) (middle of chain) in the cytosol. murein D,D-carboxypeptidase (murein5px4px4p) (periplasm) (EC 3.4.16.4), no gene assigned.
- H2O + two linked disacharide pentapeptide murein units (uncrosslinked, middle of chain) ⇌ D-Alanine + two linked disacharide pentapeptide and tetrapeptide murein units (uncrosslinked, middle of chain) in the cytosol. murein D,D-carboxypeptidase (murein5p5p) (periplasm) (EC 3.4.16.4), no gene assigned.
- H2O + two linked disacharide pentapeptide and tetrapeptide murein units (uncrosslinked, middle of chain) ⇌ D-Alanine + two linked disacharide tetrapeptide murein units (uncrosslinked, middle of chain) in the cytosol. murein D,D-carboxypeptidase (murein5p4p) (periplasm) (EC 3.4.16.4), no gene assigned.
- H2O + two linked disacharide pentapeptide and tripeptide murein units (uncrosslinked, middle of chain) ⇌ D-Alanine + two linked disacharide tetrapeptide and tripeptide murein units (uncrosslinked, middle of chain) in the cytosol. murein D,D-carboxypeptidase (murein5p3p) (periplasm) (EC 3.4.16.4), no gene assigned.
- H2O + two linked disacharide tetrapeptide murein units (uncrosslinked, middle of chain) ⇌ D-Alanine + two linked disacharide tetrapeptide and tripeptide murein units (uncrosslinked, middle of chain) in the cytosol. murein L,D-carboxypeptidase (murein4p4p) (periplasm) (EC 3.4.17.13), no gene assigned.
- H2O + two linked disacharide tetrapeptide and tripeptide murein units (uncrosslinked, middle of chain) ⇌ D-Alanine + two linked disacharide tripeptide murein units (uncrosslinked, middle of chain) in the cytosol. murein L,D-carboxypeptidase (murein4p3p) (periplasm) (EC 3.4.17.13), no gene assigned.
- H2O + two disacharide linked murein units, pentapeptide crosslinked tetrapeptide (A2pm->D-ala) (middle of chain) ⇌ two linked disacharide pentapeptide and tetrapeptide murein units (uncrosslinked, middle of chain) in the cytosol. murein D,D-endopeptidase (murein5px4p) (periplasm), no gene assigned.
- ATP + CoA + H+ + fa1 → PPi + AMP + fa1coa in the cytosol. FACOAL140(ISO) (EC 6.2.1.3), no gene assigned.
- ATP + CoA + H+ + fa4 → PPi + AMP + fa4coa in the cytosol. FACOAL150(anteiso) (EC 6.2.1.3), no gene assigned.
- ATP + CoA + H+ + fa3 → PPi + AMP + fa3coa in the cytosol. FACOAL150(ISO) (EC 6.2.1.3), no gene assigned.
- ATP + CoA + H+ + fa6 → PPi + AMP + fa6coa in the cytosol. FACOAL160(ISO) (EC 6.2.1.3), no gene assigned.
- ATP + CoA + H+ + fa12 → PPi + AMP + fa12coa in the cytosol. FACOAL170(anteiso) (EC 6.2.1.3), no gene assigned.
- ATP + CoA + H+ + fa11 → PPi + AMP + fa11coa in the cytosol. FACOAL170(ISO) (EC 6.2.1.3), no gene assigned.
- H2S2O3 + O-Acetyl-L-serine + trdrd → Acetate + Sulfite + L-Cysteine + trdox in the cytosol. cysteine synthase (Thiosulfate) (EC 4.2.99.8, 2.5.1.47, 2.5.1.49), no gene assigned.
- H2O2 + 2 Cl- + 2 RH ⇌ 2 H2O + 2 RCl in the cytosol. Chloride:hydrogen-peroxide oxidoreductase (EC 1.11.1.10), no gene assigned.
- H2O2 + Cl- + RH ⇌ 2 H2O + RCl in the cytosol. chloride:hydrogen-peroxide oxidoreductase (EC 1.11.1.10), no gene assigned.
- NADH + NH3 + 2-Oxo acid → H2O + NAD + alpha-Amino acid in the cytosol. rxn05778 (EC 1.4.1.1, 1.4.1.2, 1.4.1.3, 1.4.1.4, 1.4.1.5, 1.4.1.7, 1.4.1.8, 1.4.1.9, 1.4.1.10, 1.4.1.12, 1.4.1.15, 1.4.1.19, 1.4.1.20), no gene assigned.
- NADPH + NH3 + 2-Oxo acid → H2O + NADP + alpha-Amino acid in the cytosol. rxn05779 (EC 1.4.1.1, 1.4.1.2, 1.4.1.3, 1.4.1.4, 1.4.1.5, 1.4.1.7, 1.4.1.8, 1.4.1.9, 1.4.1.10, 1.4.1.12, 1.4.1.15, 1.4.1.19, 1.4.1.20), no gene assigned.
- H2O + NAD + RCHO → NADH + Carboxylic acid + 2 H+ in the cytosol. Aldehyde:NAD+ oxidoreductase (EC 1.2.1.3), no gene assigned.
- H2O + 3-Acylpyruvate → Pyruvate + Carboxylic acid + H+ in the cytosol. 3-Acylpyruvate acylhydrolase (EC 3.7.1.5), no gene assigned.
- NADH + H+ + Ketone → NAD + Secondary alcohol in the cytosol. Secondary_alcohol:NAD+ oxidoreductase (EC 1.1.1.1), no gene assigned.
- H2O + Phosphate monoester → Phosphate + Alcohol + H+ in the cytosol. Orthophosphoric-monoester phosphohydrolase (alkaline optimum) (EC 3.1.3.1, 3.1.3.2), no gene assigned.
- 2 S-Adenosyl-L-methionine + S + Dethiobiotin → 2 L-Methionine + BIOT + 2 5'-Deoxyadenosine in the cytosol. Dethiobiotin:sulfur sulfurtransferase (EC 2.8.1.6), no gene assigned.
- 2 NADH + H+ + L-Histidine → H2O + 2 NAD + L-Histidinal in the cytosol. L-Histidinal:NAD+ oxidoreductase (EC 1.1.1.23), no gene assigned.
- 2 H2O + Lecithin → 2 Carboxylic acid + 2 H+ + Glycerophosphocholine in the cytosol. 2-Lysophosphatidylcholine acylhydrolase (EC 3.1.1.5), no gene assigned.
- H2O + Triglyceride → Carboxylic acid + H+ + 1,2-Diacyl-sn-glycerol in the cytosol. triacylglycerol acylhydrolase (EC 3.1.1.3, 3.1.1.34, 3.1.1.79), no gene assigned.
- H2O + 1,2-Diacyl-sn-glycerol → Carboxylic acid + H+ + 2-Glyceride in the cytosol. 1,2-Diacyl-sn-glycerol acylhydrolase (EC 3.1.1.3), no gene assigned.
- NADH + H+ + Q → NAD + QH2 in the cytosol. NADH:ubiquinone oxidoreductase (EC 1.6.5.3), no gene assigned.
- ATP + N-Acyl-D-mannosamine → ADP + N-Acyl-D-mannosamine 6-phosphate in the cytosol. ATP:N-acyl-D-mannosamine 6-phosphotransferase (EC 2.7.1.60), no gene assigned.
- N-Acyl-D-mannosamine 6-phosphate ⇌ N-Acyl-D-glucosamine 6-phosphate in the cytosol. N-Acyl-D-glucosamine 6-phosphate 2-epimerase (EC 5.1.3.9), no gene assigned.
- UDP-N-acetylglucosamine + 1-Phosphatidyl-myo-inositol ⇌ UDP + N-Acetyl-D-glucosaminylphosphatidylinositol in the cytosol. UDP-N-acetyl-D-glucosamine:phosphatidylinositol (EC 2.4.1.198), no gene assigned.
- S-Adenosyl-L-methionine + DNA adenine → S-Adenosyl-homocysteine + H+ + DNA 6-methylaminopurine in the cytosol. rxn06285 (EC 2.1.1.72), no gene assigned.
- tRNA uridine → tRNA pseudouridine in the cytosol. tRNA-uridine uracilmutase (EC 5.4.99.12), no gene assigned.
- H2O + alpha-L-Fucoside → Alcohol + L-Fucose in the cytosol. alpha-L-fucoside fucohydrolase (EC 3.2.1.51), no gene assigned.
- H2O + ADP-D-ribosyl-[dinitrogen reductase] ⇌ ADP-D-ribose + [Dinitrogen reductase] in the cytosol. ADP-D-ribosyl-[dinitrogen reductase] ADPribosylhydrolase (EC 3.2.2.24), no gene assigned.
- ATP + [L-Glutamate:ammonia ligase (ADP-forming)] → PPi + Adenylyl-[L-glutamate:ammonia ligase (ADP-forming)] in the cytosol. ATP:[L-glutamate:ammonia ligase (ADP-forming)] adenylyltransferase (EC 2.7.7.42), no gene assigned.
- H2O + GM3 → Neu5Ac + LacCer in the cytosol. rxn06394 (EC 3.2.1.18), no gene assigned.
- Base Q + tRNA guanine → H+ + Guanine + tRNA queuine in the cytosol. tRNA-guanine:queuine tRNA-ribosyltransferase (EC 2.4.2.29), no gene assigned.
- H2O + (S)-2-Haloacid ⇌ 2 H+ + Halide + (R)-2-Hydroxyacid in the cytosol. (S)-2-haloacid halidohydrolase (EC 3.8.1.2, 3.8.1.10), no gene assigned.
- H2O + Monocarboxylic acid amide → NH3 + Carboxylic acid in the cytosol. Monocarboxylic acid amide amidohydrolase (EC 3.5.1.4), no gene assigned.
- UDP-glucose + (Glycerophosphate)n ⇌ UDP + alpha-D-Glucosylpoly(glycerol phosphate) in the cytosol. UDPglucose:poly(glycerol-phosphate) alpha-D-glucosyltransferase (EC 2.4.1.52), no gene assigned.
- GDP-L-fucose + beta-D-Galactosyl-R ⇌ GDP + alpha-L-Fucosyl-1,2-beta-D-galactosyl-R in the cytosol. GDP-L-fucose:beta-D-galactosyl-R 2-fucosyltransferase (EC 2.4.1.69), no gene assigned.
- H2O + S-(2-Hydroxyacyl)glutathione → GSH + 2-Hydroxy carboxylate in the cytosol. S-(2-Hydroxyacyl)glutathione hydrolase (EC 3.1.2.6), no gene assigned.
- H2O + N-Substituted aminoacyl-tRNA → H+ + tRNA + N-Substituted amino acid in the cytosol. Aminoacyl-tRNA aminoacylhydrolase (EC 3.1.1.29), no gene assigned.
- Ribonucleoside triphosphate + trdrd → H2O + 2'-Deoxyribonucleoside triphosphate + trdox in the cytosol. 2'-Deoxyribonucleoside triphosphate:oxydized-thioredoxin (EC 1.17.4.2), no gene assigned.
- H2O + DGDG → Galactose + MGDG in the cytosol. Digalactosyl-diacylglycerol galactohydrolase (EC 3.2.1.22), no gene assigned.
- H2O + GD1a → Neu5Ac + GM1 in the cytosol. rxn06760 (EC 3.2.1.18), no gene assigned.
- H2O + GM1 → Galactose + GM2 in the cytosol. D-Galactosyl-N-acetyl-D-galactosaminyl-(N-acetylneuraminyl)-D- (EC 3.2.1.23), no gene assigned.
- H2O + GM2 → Neu5Ac + GA2 in the cytosol. rxn06752 (EC 3.2.1.18), no gene assigned.
- H2O + Cyanoglycoside → D-Glucose + Cyanohydrin in the cytosol. Cyanoglycoside glucohydrolase (EC 3.2.1.21), no gene assigned.
- cis-3-Chloro-2-propene-1-ol → 2 H+ + cis-3-Chloroallyl aldehyde in the cytosol. rxn06889 (EC 1.1.1.1), no gene assigned.
- 2 H+ + O2- + Reduced rubredoxin ⇌ H2O2 + Oxidized rubredoxin in the cytosol. rubredoxin:superoxide oxidoreductase (EC 1.15.1.2), no gene assigned.
- H2O + Amide → NH3 + Carboxylic acid in the cytosol. rxn07056 (EC 3.5.1.1, 3.5.1.2, 3.5.1.3, 3.5.1.4, 3.5.1.5, 3.5.1.6, 3.5.1.12, 3.5.1.19, 3.5.1.20, 3.5.1.29, 3.5.1.30, 3.5.1.35, 3.5.1.38, 3.5.1.42, 3.5.1.43, 3.5.1.44), no gene assigned.
- NH3 + Amide → H2O + H+ + Amidines in the cytosol. rxn07059 (EC 3.5.3.5, 3.5.3.6, 3.5.3.9, 3.5.3.12, 3.5.3.13), no gene assigned.
- NADH + H+ + Chinone → NAD + Quinol in the cytosol. NADH:quinone oxidoreductase (EC 1.6.5.2), no gene assigned.
- H2O + Phytate → Phosphate + H+ + myo-Inositol 1,2,3,4,6-pentakisphosphate in the cytosol. myo-inositol-hexakisphosphate 5-phosphohydrolase (EC 3.1.3.62, 3.1.3.72), no gene assigned.
- H2O + Phytate → Phosphate + H+ + myo-Inositol pentakisphosphate in the cytosol. myo-inositol-hexakisphosphate 5-phosphohydrolase (EC 3.1.3.62), no gene assigned.
- 2 GTP ⇌ 2 PPi + cdiGMP in the cytosol. rxn07846 (EC 4.6.1.-), no gene assigned.
- NADPH + H+ + 3-oxo-cis-dodec-5-enoyl-[acyl-carrier protein] → NADP + (R)-3-hydroxy-cis-dodec-5-enoyl-[acyl-carrier protein] in the cytosol. 3-oxoacyl-[acyl-carrier-protein] reductase (n-C12:1) (EC 1.1.1.100), no gene assigned.
- NADPH + H+ + 3-oxo-cis-myristol-7-eoyl-[acyl-carrier protein] → NADP + (R)-3-hydroxy-cis-myristol-7-eoyl-[acyl-carrier protein] in the cytosol. 3-oxoacyl-[acyl-carrier-protein] reductase (n-C14:1) (EC 1.1.1.100), no gene assigned.
- NADPH + H+ + 3-oxo-cis-palm-9-eoyl-[acyl-carrier protein] → NADP + (R)-3-hydroxy-cis-palm-9-eoyl-[acyl-carrier protein] in the cytosol. 3-oxoacyl-[acyl-carrier-protein] reductase (n-C16:1) (EC 1.1.1.100), no gene assigned.
- NADPH + H+ + 3-Oxooctadecanoyl-[acyl-carrier protein] → NADP + R-3-Hydroxyoctadecanoyl-acyl-carrierprotein- in the cytosol. 3-oxoacyl-[acyl-carrier-protein] reductase (n-C18:0) (EC 1.1.1.100), no gene assigned.
- NADPH + H+ + 3-oxo-cis-vacc-11-enoyl-[acyl-carrier protein] → NADP + (R)-3-hydroxy-cis-vacc-11-enoyl-[acyl-carrier protein] in the cytosol. 3-oxoacyl-[acyl-carrier-protein] reductase (n-C18:1) (EC 1.1.1.100), no gene assigned.
- NADPH + H+ + Acetoacetyl-ACP → NADP + (R)-3-Hydroxyacyl-[acyl-carrier protein] in the cytosol. 3-oxoacyl-[acyl-carrier-protein] reductase (n-C4:0) (EC 1.1.1.100), no gene assigned.